Pathway: Biosynthesis of siderophore group nonribosomal peptides - Paenibacillus sp. JNUCC32
KEGG pathway pajn01053
Organism: Paenibacillus sp. JNUCC32 (Prokaryotes > Bacteria > Bacilli > Paenibacillus)
Genes are placed on KEGG's reference pathway by orthology. The organism may not use every step.
Only part of this genome's gene assignments is listed here.
Class: Metabolism > Metabolism of terpenoids and polyketides

Reactions
Isochorismate => (2S,3S)-2,3-Dihydro-2,3-dihydroxybenzoate. Isochorismate + H2O <=> (2S,3S)-2,3-Dihydro-2,3-dihydroxybenzoate + Pyruvate (R03037, EC 3.3.2.1). Catalysed by bifunctional isochorismate lyase / aryl carrier protein: JNUCC32_03030.
2,3-Dihydroxybenzoate => Enterochelin. 6 ATP + 3 2,3-Dihydroxybenzoate + 3 L-Serine <=> Enterochelin + 6 AMP + 6 Diphosphate (R07644, EC 6.3.2.14). Catalysed by bifunctional isochorismate lyase / aryl carrier protein: JNUCC32_03030.
